One subsystem of Porphyromonas_gingivalis_strain_A7436_SEED_model (emmamglass/reconstructor), a genome-scale metabolic model of Porphyromonas gingivalis: 8 reactions and 6 genes.
The model file names no subsystems; reactions are grouped by the subsystem or pathway that their identifiers have in BiGG, VMH, KEGG or MetaCyc, so a group may be only a fragment of its pathway.

- D-Ribulose5-phosphate => Formate + H+ + 3-4-dihydroxy-2-butanone4-phosphate in the cytosol_0. D ribulose 5 phosphate formate lyase L 3 4 dihydroxybutan 2 one 4 phosphate forming (EC 4.1.99.12), encoded by fig|837.83.peg.1462 and fig|837.83.peg.1462.
- 4--1-D-Ribitylamino-5-aminouracil + 3-4-dihydroxy-2-butanone4-phosphate <=> 2 H2O + Phosphate + H+ + 6-7-Dimethyl-8--1-D-ribityllumazine in the cytosol_0. 5 amino 6 D ribitylaminouracil butanedionetransferase (EC 2.5.1.78), encoded by fig|837.83.peg.571.
- H+ + 2 6-7-Dimethyl-8--1-D-ribityllumazine => Riboflavin + 4--1-D-Ribitylamino-5-aminouracil in the cytosol_0. 6 7 Dimethyl 8 1 D ribityllumazine 6 7 dimethyl 8 1 D ribityllumazine 2 3 butanediyltransferase (EC 2.5.1.9), encoded by fig|837.83.peg.1324.
- ATP + Riboflavin <=> ADP + FMN + H+ in the cytosol_0. ATP:riboflavin 5'-phosphotransferase (EC 2.7.1.26), encoded by fig|837.83.peg.1099 and fig|837.83.peg.1099.
- ATP + FMN => PPi + FAD in the cytosol_0. ATP:FMN adenylyltransferase (EC 2.7.7.2), encoded by fig|837.83.peg.1099 and fig|837.83.peg.1099.
- 3 H2O + GTP => PPi + Formate + 3 H+ + 2,5-Diamino-6-(5'-phosphoribosylamino)-4-pyrimidineone in the cytosol_0. GTP 7 8 8 9 dihydrolase diphosphate forming (EC 3.5.4.25), encoded by fig|837.83.peg.1462.
- H2O + H+ + 2,5-Diamino-6-(5'-phosphoribosylamino)-4-pyrimidineone => NH3 + 5-Amino-6--5-phosphoribosylaminouracil in the cytosol_0. 2 5 Diamino 6 hydroxy 4 5 phosphoribosylamino pyrimidine 2 aminohydrolase (EC 3.5.4.26), encoded by (fig|837.83.peg.158 and fig|837.83.peg.158) or fig|837.83.peg.287.
- NADP + 5-Amino-6--5-phosphoribitylaminouracil <=> NADPH + H+ + 5-Amino-6--5-phosphoribosylaminouracil in the cytosol_0. 5-amino-6-(5-phosphoribitylamino)uracil:NADP+ 1'-oxidoreductase (EC 1.1.1.193), encoded by fig|837.83.peg.158 or fig|837.83.peg.158.

Subsystem: Riboflavin metabolism